Pathway: Arginine and proline metabolism - Candidatus Carsonella ruddii (Anomoneura mori)
KEGG pathway crud00330
Organism: Candidatus Carsonella ruddii (Anomoneura mori) (Prokaryotes > Bacteria > other Gammaproteobacteria > Carsonella)
Projected from a reference pathway through KEGG orthologs, so not all of it need apply to this organism.
Only part of this genome's gene assignments is listed here.
Class: Metabolism > Amino acid metabolism

[Proline degradation, proline => glutamate (module M00970, complete in this genome)]
1. L-Proline => (S)-1-Pyrroline-5-carboxylate. L-Proline + Quinone <=> (S)-1-Pyrroline-5-carboxylate + Hydroquinone (R01253, EC 1.5.5.2). Catalysed by RHH-type transcriptional regulator, proline utilization regulon repressor / proline dehydrogenase / delta 1-pyrroline-5-carboxylate dehydrogenase: putA (CRAmo_0890).
2. (S)-1-Pyrroline-5-carboxylate <=> L-Glutamate 5-semialdehyde. L-Glutamate 5-semialdehyde <=> (S)-1-Pyrroline-5-carboxylate + H2O (R03314). Non-enzymatic.
3. L-Glutamate 5-semialdehyde => L-Glutamate. L-Glutamate 5-semialdehyde + NADP+ + H2O <=> L-Glutamate + NADPH + H+ (R13148, EC 1.2.1.88). Catalysed by RHH-type transcriptional regulator, proline utilization regulon repressor / proline dehydrogenase / delta 1-pyrroline-5-carboxylate dehydrogenase: putA.

[Further reactions]
  L-Glutamate 5-semialdehyde => L-Glutamate. L-Glutamate 5-semialdehyde + NAD+ + H2O <=> L-Glutamate + NADH + H+ (R00245, EC 1.2.1.88). Catalysed by RHH-type transcriptional regulator, proline utilization regulon repressor / proline dehydrogenase / delta 1-pyrroline-5-carboxylate dehydrogenase: putA.
  (S)-1-Pyrroline-5-carboxylate => L-Glutamate. (S)-1-Pyrroline-5-carboxylate + NAD+ + 2 H2O <=> L-Glutamate + NADH + H+ (R00707, EC 1.2.1.88). Catalysed by RHH-type transcriptional regulator, proline utilization regulon repressor / proline dehydrogenase / delta 1-pyrroline-5-carboxylate dehydrogenase: putA.
  L-4-Hydroxyglutamate semialdehyde => L-erythro-4-Hydroxyglutamate. L-erythro-4-Hydroxyglutamate + NADH + H+ <=> L-4-Hydroxyglutamate semialdehyde + NAD+ + H2O (R05051, EC 1.2.1.88). Catalysed by RHH-type transcriptional regulator, proline utilization regulon repressor / proline dehydrogenase / delta 1-pyrroline-5-carboxylate dehydrogenase: putA.
  L-1-Pyrroline-3-hydroxy-5-carboxylate => L-erythro-4-Hydroxyglutamate. L-1-Pyrroline-3-hydroxy-5-carboxylate + NAD+ + 2 H2O <=> L-erythro-4-Hydroxyglutamate + NADH + H+ (R04444, EC 1.2.1.88). Catalysed by RHH-type transcriptional regulator, proline utilization regulon repressor / proline dehydrogenase / delta 1-pyrroline-5-carboxylate dehydrogenase: putA.
  L-1-Pyrroline-3-hydroxy-5-carboxylate => L-erythro-4-Hydroxyglutamate. L-1-Pyrroline-3-hydroxy-5-carboxylate + NADP+ + 2 H2O <=> L-erythro-4-Hydroxyglutamate + NADPH + H+ (R04445, EC 1.2.1.88). Catalysed by RHH-type transcriptional regulator, proline utilization regulon repressor / proline dehydrogenase / delta 1-pyrroline-5-carboxylate dehydrogenase: putA.

[Modules complete in this genome]
  Proline degradation, proline => glutamate (M00970)
